choline biosynthesis III in Ectocarpus
Subsystem of 16bestgem Ectocarpus sp6 SP, a genome-scale metabolic model of Ectocarpus. It holds 3 reactions and 9 genes.

1. CTP:choline-phosphate cytidylyltransferase
   CTP + phosphocholine + H+ → CDP-choline + diphosphate  (cytosol)
   Genes: (Ecto_sp6_S_contig72_16392_1) or (Ecto_sp6_S_contig13_2764_1)

2. diacylglycerol cholinephosphotransferase
   a 1,2-diacyl-sn-glycerol + CDP-choline ⇌ a phosphatidylcholine + CMP + H+  (cytosol)
   Genes: (Ecto_sp6_S_contig139_3379_1 and Ecto_sp6_S_contig159_4363_1) or (Ecto_sp6_S_contig31_9432_1) or (Ecto_sp6_S_contig53_13843_1) or (Ecto_sp6_S_contig4_11368_1) or (Ecto_sp6_S_contig146_3839_1)

3. N-acylphosphatidylethanolamine-specific phospholipase D
   a phosphatidylcholine + H2O → a phosphatidate + choline + H+  (cytosol)
   Genes: Ecto_sp6_S_contig65_15390_1